KBase model GCF_001190755.1: Glycolysis / Gluconeogenesis
Organism: Campylobacter ureolyticus RIGS 9880
12 reactions and 12 genes.
The model file names no subsystems; reactions are grouped by the subsystem or pathway that their identifiers have in BiGG, VMH, KEGG or MetaCyc, so a group may be only a fragment of its pathway.

1. ATP:oxaloacetate carboxy-lyase (transphosphorylating;phosphoenolpyruvate-forming) (rxn00247_c0), EC 4.1.1.49
   ATP + Oxaloacetate <=> ADP + CO2 + Phosphoenolpyruvate  (cytosol)
   Genes: CUREO_RS01755
   KEGG R00341

2. ATP:pyruvate 2-O-phosphotransferase (rxn00148_c0), EC 2.7.1.40
   ATP + Pyruvate <=> ADP + Phosphoenolpyruvate + H+  (cytosol)
   Genes: CUREO_RS01605
   KEGG R00200

3. 2-phospho-D-glycerate hydro-lyase (phosphoenolpyruvate-forming) (rxn00459_c0), EC 4.2.1.11
   2-Phospho-D-glycerate <=> H2O + Phosphoenolpyruvate  (cytosol)
   Genes: CUREO_RS00985
   KEGG R00658

4. D-Glyceraldehyde-3-phosphate:NAD+ oxidoreductase(phosphorylating) (rxn00781_c0), EC 1.2.1.12, 1.2.1.59
   NAD + Phosphate + Glyceraldehyde3-phosphate <=> NADH + H+ + 1,3-Bisphospho-D-glycerate  (cytosol)
   Genes: CUREO_RS06910
   KEGG R01061

5. ATP:3-phospho-D-glycerate 1-phosphotransferase (rxn01100_c0), EC 2.7.2.3
   ATP + 3-Phosphoglycerate <=> ADP + 1,3-Bisphospho-D-glycerate  (cytosol)
   Genes: CUREO_RS06905
   KEGG R01512

6. Acetaldehyde:NAD+ oxidoreductase (rxn00506_c0), EC 1.2.1.3, 1.2.1.5
   H2O + NAD + Acetaldehyde => NADH + Acetate + 2 H+  (cytosol)
   Genes: CUREO_RS01275
   KEGG R00710

7. D-glyceraldehyde-3-phosphate aldose-ketose-isomerase (rxn00747_c0), EC 5.3.1.1
   Glyceraldehyde3-phosphate <=> Glycerone-phosphate  (cytosol)
   Genes: CUREO_RS06900
   KEGG R01015

8. 2-Phospho-D-glycerate 2,3-phosphomutase (rxn01106_c0), EC 5.4.2.1, 5.4.2.11, 5.4.2.12
   2-Phospho-D-glycerate <=> 3-Phosphoglycerate  (cytosol)
   Genes: CUREO_RS07725
   KEGG R01518

9. pyruvate:thiamin diphosphate acetaldehydetransferase (decarboxylating) (rxn00011_c0), EC 1.2.4.1, 2.2.1.6, 4.1.1.1
   Pyruvate + TPP + H+ => CO2 + 2-Hydroxyethyl-ThPP  (cytosol)
   Genes: CUREO_RS04355 and CUREO_RS04350
   KEGG R00014

10. alpha-D-Glucose 1-phosphate 1,6-phosphomutase (rxn00704_c0), EC 5.4.2.2, 5.4.2.5
   Glucose-1-phosphate <=> D-glucose-6-phosphate  (cytosol)
   Genes: CUREO_RS03540
   KEGG R08639

11. alpha-D-Glucose 6-phosphate ketol-isomerase (rxn01977_c0), EC 5.1.3.15, 5.3.1.9
   D-glucose-6-phosphate <=> beta-D-Glucose 6-phosphate  (cytosol)
   Genes: CUREO_RS05715
   KEGG R02739

12. beta-D-Glucose 6-phosphate ketol-isomerase (rxn02380_c0), EC 5.3.1.9
   beta-D-Glucose 6-phosphate <=> D-fructose-6-phosphate  (cytosol)
   Genes: CUREO_RS05715
   KEGG R03321